One subsystem of Rhodosporidium toruloides-GEM_v1.3.0 (SysBioChalmers/MESBcourse), a genome-scale metabolic model of Rhodotorula toruloides NP11: 10 reactions and 2 genes.
The model file names no subsystems; reactions are grouped by the subsystem or pathway that their identifiers have in BiGG, VMH, KEGG or MetaCyc, so a group may be only a fragment of its pathway.

- 10.146 prot_M7X1K7 [cytoplasm] + 10.5109 prot_M7XI50 [cytoplasm] + ATP [cytoplasm] + H2O [cytoplasm] + lauroyl-CoA [cytoplasm] → ADP [cytoplasm] + H+ [cytoplasm] + lauroyl-CoA [peroxisome] + phosphate [cytoplasm]. fatty acyl-CoA transport via ABC system (C12:0), encoded by RHTO_06195 and RHTO_04105. Identified from homology to Yarrowia lipolytica
- 10.2425 prot_M7X1K7 [cytoplasm] + 10.6108 prot_M7XI50 [cytoplasm] + ATP [cytoplasm] + H2O [cytoplasm] + myristoyl-CoA [cytoplasm] → ADP [cytoplasm] + H+ [cytoplasm] + myristoyl-CoA [peroxisome] + phosphate [cytoplasm]. fatty acyl-CoA transport via ABC system (C14:0), encoded by RHTO_06195 and RHTO_04105. Identified from homology to Yarrowia lipolytica
- 10.3313 prot_M7X1K7 [cytoplasm] + 10.7028 prot_M7XI50 [cytoplasm] + ATP [cytoplasm] + H2O [cytoplasm] + palmitoyl-CoA [cytoplasm] → ADP [cytoplasm] + H+ [cytoplasm] + palmitoyl-CoA [peroxisome] + phosphate [cytoplasm]. fatty acyl-CoA transport via ABC system (C16:0), encoded by RHTO_06195 and RHTO_04105. Identified from homology to Yarrowia lipolytica
- 9.43314 prot_M7X1K7 [cytoplasm] + 9.77237 prot_M7XI50 [cytoplasm] + ATP [cytoplasm] + H2O [cytoplasm] + palmitoleoyl-CoA(4-) [cytoplasm] → ADP [cytoplasm] + H+ [cytoplasm] + phosphate [cytoplasm] + palmitoleoyl-CoA(4-) [peroxisome]. fatty acyl-CoA transport via ABC system (C16:1), encoded by RHTO_06195 and RHTO_04105. Identified from homology to Yarrowia lipolytica
- 10.2759 prot_M7X1K7 [cytoplasm] + 10.6455 prot_M7XI50 [cytoplasm] + ATP [cytoplasm] + H2O [cytoplasm] + stearoyl-CoA [cytoplasm] → ADP [cytoplasm] + H+ [cytoplasm] + phosphate [cytoplasm] + stearoyl-CoA [peroxisome]. fatty acyl-CoA transport via ABC system (C18:0), encoded by RHTO_06195 and RHTO_04105. Identified from homology to Yarrowia lipolytica
- 9.73845 prot_M7X1K7 [cytoplasm] + 10.0887 prot_M7XI50 [cytoplasm] + ATP [cytoplasm] + H2O [cytoplasm] + oleoyl-CoA [cytoplasm] → ADP [cytoplasm] + H+ [cytoplasm] + oleoyl-CoA [peroxisome] + phosphate [cytoplasm]. fatty acyl-CoA transport via ABC system (C18:1), encoded by RHTO_06195 and RHTO_04105. Identified from homology to Yarrowia lipolytica
- 10.2154 prot_M7X1K7 [cytoplasm] + 10.5828 prot_M7XI50 [cytoplasm] + ATP [cytoplasm] + H2O [cytoplasm] + icosanoyl-CoA [cytoplasm] → ADP [cytoplasm] + H+ [cytoplasm] + phosphate [cytoplasm] + icosanoyl-CoA [peroxisome]. fatty acyl-CoA transport via ABC system (C20:0), encoded by RHTO_06195 and RHTO_04105. Identified from homology to Yarrowia lipolytica
- 10.1845 prot_M7X1K7 [cytoplasm] + 10.5508 prot_M7XI50 [cytoplasm] + ATP [cytoplasm] + H2O [cytoplasm] + docosanoyl-CoA [cytoplasm] → ADP [cytoplasm] + H+ [cytoplasm] + phosphate [cytoplasm] + docosanoyl-CoA [peroxisome]. fatty acyl-CoA transport via ABC system (C22:0), encoded by RHTO_06195 and RHTO_04105. Identified from homology to Yarrowia lipolytica
- 10.1565 prot_M7X1K7 [cytoplasm] + 10.5217 prot_M7XI50 [cytoplasm] + ATP [cytoplasm] + H2O [cytoplasm] + tetracosanoyl-CoA [cytoplasm] → ADP [cytoplasm] + H+ [cytoplasm] + phosphate [cytoplasm] + tetracosanoyl-CoA [peroxisome]. fatty acyl-CoA transport via ABC system (C24:0), encoded by RHTO_06195 and RHTO_04105. Identified from homology to Yarrowia lipolytica
- 10.1307 prot_M7X1K7 [cytoplasm] + 10.4951 prot_M7XI50 [cytoplasm] + ATP [cytoplasm] + H2O [cytoplasm] + hexacosanoyl-CoA [cytoplasm] → ADP [cytoplasm] + H+ [cytoplasm] + hexacosanoyl-CoA [peroxisome] + phosphate [cytoplasm]. fatty acyl-CoA transport via ABC system (C26:0), encoded by RHTO_06195 and RHTO_04105. Identified from homology to Yarrowia lipolytica

Subsystem: ABC transporters